FNEB6-bin-10 (celawson87/reverseEcology): Drug metabolism - other enzymes
Organism: an organism or community that the file does not name
3 reactions and 4 genes.
The model file names no subsystems; reactions are grouped by the subsystem or pathway that their identifiers have in BiGG, VMH, KEGG or MetaCyc, so a group may be only a fragment of its pathway.

- H2O + 5-Fluorodihydrouracil <=> H+ + 2-Fluoro-3-ureidopropionic acid in the cytosol. 5,6-dihydro-5-fluorouracil amidohydrolase (EC 3.5.2.2), encoded by FNEB6-bin-10_CDS_10371 or FNEB6-bin-10_CDS_8431.
- PRPP + 5-FU <=> PPi + 5-Fluorouridine monophosphate in the cytosol. 5 fluorouridine monophosphate diphosphate phospho alpha D ribosyl transferase (EC 2.4.2.10), encoded by FNEB6-bin-10_CDS_12863.
- H2O + H+ + 5'-Deoxy-5-fluorocytidine <=> NH3 + Doxifluridine in the cytosol. 5'-deoxy-5-fluorocytidine aminohydrolase (EC 3.5.4.5), encoded by FNEB6-bin-10_CDS_14007.